# Fatty acid metabolism - Oryzias latipes (Japanese medaka) (part 2 of 2)
KEGG pathway ola01212
Organism: Oryzias latipes (Japanese medaka) (Eukaryotes > Animals > Fishes > other Teleostei)
The steps and any description are KEGG's general ones. This genome's genes are matched to them by orthology.

beta-Oxidation (module M00087, complete in this genome)
(24) 3-Oxohexanoyl-CoA <=> Butanoyl-CoA + Acetyl-CoA. Acetyl-CoA + Butanoyl-CoA <=> CoA + 3-Oxohexanoyl-CoA (R01177, EC 2.3.1.16, 2.3.1.9). Catalysed by acetyl-CoA C-acetyltransferase: acat1 (101172558), acat2 (101175699); acetyl-CoA acyltransferase 2: acaa2; acetyl-CoA acyltransferase: hadhb; acetyl-CoA acyltransferase 1: acaa1.
(25) Butanoyl-CoA <=> Crotonoyl-CoA. Butanoyl-CoA + FAD <=> FADH2 + Crotonoyl-CoA (R01175, EC 1.3.3.6, 1.3.8.1, 1.3.8.7). Catalysed by acyl-CoA oxidase: 101161122, acox1, 101168027, 101168276, 101168603, 101174354; butyryl-CoA dehydrogenase: acads; acyl-CoA dehydrogenase: acadm; short-chain 2-methylacyl-CoA dehydrogenase: acadsb.
(26) Crotonoyl-CoA <=> (S)-3-Hydroxybutanoyl-CoA. (S)-3-Hydroxybutanoyl-CoA <=> Crotonoyl-CoA + H2O (R03026, EC 4.2.1.17). Catalysed by enoyl-CoA hydratase: echs1; enoyl-CoA hydratase / 3-hydroxyacyl-CoA dehydrogenase / 3,2-trans-enoyl-CoA isomerase: ehhadh; enoyl-CoA hydratase / long-chain 3-hydroxyacyl-CoA dehydrogenase: hadhab.
(27) (S)-3-Hydroxybutanoyl-CoA <=> Acetoacetyl-CoA. (S)-3-Hydroxybutanoyl-CoA + NAD+ <=> Acetoacetyl-CoA + NADH + H+ (R01975, EC 1.1.1.35). Catalysed by 3-hydroxyacyl-CoA dehydrogenase: hadh; enoyl-CoA hydratase / 3-hydroxyacyl-CoA dehydrogenase / 3,2-trans-enoyl-CoA isomerase: ehhadh.
(28) Acetoacetyl-CoA <=> Acetyl-CoA. 2 Acetyl-CoA <=> CoA + Acetoacetyl-CoA (R00238, EC 2.3.1.16, 2.3.1.9). Catalysed by acetyl-CoA C-acetyltransferase: acat1, acat2; acetyl-CoA acyltransferase 2: acaa2; acetyl-CoA acyltransferase: hadhb; acetyl-CoA acyltransferase 1: acaa1.

Fatty acid elongation in mitochondria (module M00085, complete in this genome)
(1) Acyl-CoA + Acetyl-CoA => 3-Oxoacyl-CoA. Acyl-CoA + Acetyl-CoA <=> CoA + 3-Oxoacyl-CoA (R00391, EC 2.3.1.16). Catalysed by acetyl-CoA acyltransferase 2: acaa2; acetyl-CoA acyltransferase: hadhb.
(2) 3-Oxoacyl-CoA => (3S)-3-Hydroxyacyl-CoA. (3S)-3-Hydroxyacyl-CoA + NAD+ <=> 3-Oxoacyl-CoA + NADH + H+ (R01778, EC 1.1.1.211, 1.1.1.35). Catalysed by 3-hydroxyacyl-CoA dehydrogenase: hadh; enoyl-CoA hydratase / long-chain 3-hydroxyacyl-CoA dehydrogenase: hadhab.
(3) (3S)-3-Hydroxyacyl-CoA => trans-2,3-Dehydroacyl-CoA. (3S)-3-Hydroxyacyl-CoA <=> trans-2,3-Dehydroacyl-CoA + H2O (R02685, EC 4.2.1.17). Catalysed by enoyl-CoA hydratase: echs1; enoyl-CoA hydratase / long-chain 3-hydroxyacyl-CoA dehydrogenase: hadhab.
(4) trans-2,3-Dehydroacyl-CoA => Acyl-CoA. Acyl-CoA + NADP+ <=> trans-2,3-Dehydroacyl-CoA + NADPH + H+ (R07162, EC 1.3.1.38). Catalysed by mitochondrial enoyl-[acyl-carrier protein] reductase / trans-2-enoyl-CoA reductase: mecr.
(5) From the substrate of step 1: Butanoyl-CoA + Acetyl-CoA <=> 3-Oxohexanoyl-CoA. Reaction R01177 (acat1, acat2, acaa2, hadhb, acaa1), as in step 24 of module M00087.
(6) 3-Oxohexanoyl-CoA <=> (S)-Hydroxyhexanoyl-CoA. Reaction R04748 (hadh, ehhadh, hadhab), as in step 23 of module M00087.
(7) (S)-Hydroxyhexanoyl-CoA <=> trans-Hex-2-enoyl-CoA. Reaction R04749 (echs1, ehhadh, hadhab), as in step 22 of module M00087.
(8) trans-Hex-2-enoyl-CoA => Hexanoyl-CoA. trans-Hex-2-enoyl-CoA + NADPH + H+ <=> Hexanoyl-CoA + NADP+ (R06985, EC 1.3.1.38). Catalysed by mitochondrial enoyl-[acyl-carrier protein] reductase / trans-2-enoyl-CoA reductase: mecr.
(9) Hexanoyl-CoA + Acetyl-CoA <=> 3-Oxooctanoyl-CoA. Reaction R04747 (acaa2, hadhb, acaa1), as in step 20 of module M00087.
(10) 3-Oxooctanoyl-CoA <=> (S)-3-Hydroxyoctanoyl-CoA. Reaction R04745 (hadh, ehhadh, hadhab), as in step 19 of module M00087.
(11) (S)-3-Hydroxyoctanoyl-CoA <=> trans-Oct-2-enoyl-CoA. Reaction R04746 (echs1, ehhadh, hadhab), as in step 18 of module M00087.
(12) trans-Oct-2-enoyl-CoA => Octanoyl-CoA. Octanoyl-CoA + NADP+ <=> trans-Oct-2-enoyl-CoA + NADPH + H+ (R03776, EC 1.3.1.38). Catalysed by mitochondrial enoyl-[acyl-carrier protein] reductase / trans-2-enoyl-CoA reductase: mecr.
(13) Octanoyl-CoA + Acetyl-CoA <=> 3-Oxodecanoyl-CoA. Reaction R03778 (acaa2, hadhb, acaa1), as in step 16 of module M00087.
(14) 3-Oxodecanoyl-CoA <=> (S)-Hydroxydecanoyl-CoA. Reaction R04743 (hadh, ehhadh, hadhab), as in step 15 of module M00087.
(15) (S)-Hydroxydecanoyl-CoA <=> trans-Dec-2-enoyl-CoA. Reaction R04744 (echs1, ehhadh, hadhab), as in step 14 of module M00087.
(16) trans-Dec-2-enoyl-CoA => Decanoyl-CoA. Decanoyl-CoA + NADP+ <=> trans-Dec-2-enoyl-CoA + NADPH + H+ (R04753, EC 1.3.1.38). Catalysed by mitochondrial enoyl-[acyl-carrier protein] reductase / trans-2-enoyl-CoA reductase: mecr.
(17) Decanoyl-CoA + Acetyl-CoA <=> 3-Oxododecanoyl-CoA. Reaction R04742 (acaa2, hadhb, acaa1), as in step 12 of module M00087.
(18) 3-Oxododecanoyl-CoA <=> (S)-3-Hydroxydodecanoyl-CoA. Reaction R04741 (hadh, ehhadh, hadhab), as in step 11 of module M00087.
(19) (S)-3-Hydroxydodecanoyl-CoA <=> 2-trans-Dodecenoyl-CoA. Reaction R04170 (echs1, ehhadh, hadhab), as in step 10 of module M00087.
(20) 2-trans-Dodecenoyl-CoA => Lauroyl-CoA. Lauroyl-CoA + NADP+ <=> 2-trans-Dodecenoyl-CoA + NADPH + H+ (R03856, EC 1.3.1.38). Catalysed by mitochondrial enoyl-[acyl-carrier protein] reductase / trans-2-enoyl-CoA reductase: mecr.
(21) Lauroyl-CoA + Acetyl-CoA <=> 3-Oxotetradecanoyl-CoA. Reaction R03858 (acaa2, hadhb, acaa1), as in step 8 of module M00087.
(22) 3-Oxotetradecanoyl-CoA <=> (S)-3-Hydroxytetradecanoyl-CoA. Reaction R04739 (hadh, ehhadh, hadhab), as in step 7 of module M00087.
(23) (S)-3-Hydroxytetradecanoyl-CoA <=> trans-Tetradec-2-enoyl-CoA. Reaction R04740 (echs1, ehhadh, hadhab), as in step 6 of module M00087.
(24) trans-Tetradec-2-enoyl-CoA => Tetradecanoyl-CoA. Tetradecanoyl-CoA + NADP+ <=> trans-Tetradec-2-enoyl-CoA + NADPH + H+ (R03989, EC 1.3.1.38). Catalysed by mitochondrial enoyl-[acyl-carrier protein] reductase / trans-2-enoyl-CoA reductase: mecr.
(25) Tetradecanoyl-CoA + Acetyl-CoA <=> 3-Oxopalmitoyl-CoA. Reaction R03991 (acaa2, hadhb, acaa1), as in step 4 of module M00087.
(26) 3-Oxopalmitoyl-CoA <=> (S)-3-Hydroxyhexadecanoyl-CoA. Reaction R04737 (hadh, ehhadh, hadhab), as in step 3 of module M00087.
(27) (S)-3-Hydroxyhexadecanoyl-CoA <=> trans-Hexadec-2-enoyl-CoA. Reaction R04738 (echs1, ehhadh, hadhab), as in step 2 of module M00087.
(28) trans-Hexadec-2-enoyl-CoA => Palmitoyl-CoA. Palmitoyl-CoA + NADP+ <=> trans-Hexadec-2-enoyl-CoA + NADPH + H+ (R01278, EC 1.3.1.38). Catalysed by mitochondrial enoyl-[acyl-carrier protein] reductase / trans-2-enoyl-CoA reductase: mecr.

beta-Oxidation, peroxisome, VLCFA (module M00861, complete in this genome)
(1) (6Z,9Z,12Z,15Z,18Z,21Z)-Tetracosahexaenoyl-CoA => (2E,6Z,9Z,12Z,15Z,18Z,21Z)-Tetracosaheptaenoyl-CoA. (6Z,9Z,12Z,15Z,18Z,21Z)-Tetracosahexaenoyl-CoA + Oxygen <=> (2E,6Z,9Z,12Z,15Z,18Z,21Z)-Tetracosaheptaenoyl-CoA + Hydrogen peroxide (R07934, EC 1.3.3.6). Catalysed by acyl-CoA oxidase: 101161122, acox1, 101168027, 101168276, 101168603, 101174354.
(2) (2E,6Z,9Z,12Z,15Z,18Z,21Z)-Tetracosaheptaenoyl-CoA => (3R,6Z,9Z,12Z,15Z,18Z,21Z)-3-Hydroxytetracosahexaenoyl-CoA. (3R,6Z,9Z,12Z,15Z,18Z,21Z)-3-Hydroxytetracosahexaenoyl-CoA <=> (2E,6Z,9Z,12Z,15Z,18Z,21Z)-Tetracosaheptaenoyl-CoA + H2O (R07935, EC 4.2.1.119). Catalysed by (3R)-3-hydroxyacyl-CoA dehydrogenase / 3a,7a,12a-trihydroxy-5b-cholest-24-enoyl-CoA hydratase / enoyl-CoA hydratase 2: hsd17b4 (101159921).
(3) (3R,6Z,9Z,12Z,15Z,18Z,21Z)-3-Hydroxytetracosahexaenoyl-CoA => (6Z,9Z,12Z,15Z,18Z,21Z)-3-Oxotetracosahexaenoyl-CoA. (3R,6Z,9Z,12Z,15Z,18Z,21Z)-3-Hydroxytetracosahexaenoyl-CoA + NAD+ <=> (6Z,9Z,12Z,15Z,18Z,21Z)-3-Oxotetracosahexaenoyl-CoA + NADH + H+ (R07936, EC 1.1.1.-). Catalysed by (3R)-3-hydroxyacyl-CoA dehydrogenase / 3a,7a,12a-trihydroxy-5b-cholest-24-enoyl-CoA hydratase / enoyl-CoA hydratase 2: hsd17b4.
(4) (6Z,9Z,12Z,15Z,18Z,21Z)-3-Oxotetracosahexaenoyl-CoA => (4Z,7Z,10Z,13Z,16Z,19Z)-Docosahexaenoyl-CoA. (4Z,7Z,10Z,13Z,16Z,19Z)-Docosahexaenoyl-CoA + Acetyl-CoA <=> CoA + (6Z,9Z,12Z,15Z,18Z,21Z)-3-Oxotetracosahexaenoyl-CoA (R07937, EC 2.3.1.16, 2.3.1.176). Catalysed by acetyl-CoA acyltransferase 1: acaa1; sterol carrier protein 2: scp2a (101175107).
(5) New starting compound: (6Z,9Z,12Z,15Z,18Z)-Tetracosapentaenoyl-CoA => (2E,6Z,9Z,12Z,15Z,18Z)-Tetracosahexaenoyl-CoA. (6Z,9Z,12Z,15Z,18Z)-Tetracosapentaenoyl-CoA + Oxygen <=> (2E,6Z,9Z,12Z,15Z,18Z)-Tetracosahexaenoyl-CoA + Hydrogen peroxide (R07950, EC 1.3.3.6). Catalysed by acyl-CoA oxidase: 101161122, acox1, 101168027, 101168276, 101168603, 101174354.
(6) (2E,6Z,9Z,12Z,15Z,18Z)-Tetracosahexaenoyl-CoA => (3R,6Z,9Z,12Z,15Z,18Z)-3-Hydroxytetracosapentaenoyl-CoA. (3R,6Z,9Z,12Z,15Z,18Z)-3-Hydroxytetracosapentaenoyl-CoA <=> (2E,6Z,9Z,12Z,15Z,18Z)-Tetracosahexaenoyl-CoA + H2O (R07951, EC 4.2.1.119). Catalysed by (3R)-3-hydroxyacyl-CoA dehydrogenase / 3a,7a,12a-trihydroxy-5b-cholest-24-enoyl-CoA hydratase / enoyl-CoA hydratase 2: hsd17b4.
(7) (3R,6Z,9Z,12Z,15Z,18Z)-3-Hydroxytetracosapentaenoyl-CoA => (6Z,9Z,12Z,15Z,18Z)-3-Oxotetracosapentaenoyl-CoA. (3R,6Z,9Z,12Z,15Z,18Z)-3-Hydroxytetracosapentaenoyl-CoA + NAD+ <=> (6Z,9Z,12Z,15Z,18Z)-3-Oxotetracosapentaenoyl-CoA + NADH + H+ (R07952, EC 1.1.1.-). Catalysed by (3R)-3-hydroxyacyl-CoA dehydrogenase / 3a,7a,12a-trihydroxy-5b-cholest-24-enoyl-CoA hydratase / enoyl-CoA hydratase 2: hsd17b4.
(8) (6Z,9Z,12Z,15Z,18Z)-3-Oxotetracosapentaenoyl-CoA => (4Z,7Z,10Z,13Z,16Z)-Docosapentaenoyl-CoA. (4Z,7Z,10Z,13Z,16Z)-Docosapentaenoyl-CoA + Acetyl-CoA <=> CoA + (6Z,9Z,12Z,15Z,18Z)-3-Oxotetracosapentaenoyl-CoA (R07953, EC 2.3.1.16, 2.3.1.176). Catalysed by acetyl-CoA acyltransferase 1: acaa1; sterol carrier protein 2: scp2a.

Fatty acid biosynthesis, initiation (module M00082, complete in this genome)
(1) Acetyl-CoA => Malonyl-CoA. ATP + Acetyl-CoA + HCO3- <=> ADP + Orthophosphate + Malonyl-CoA (R00742, EC 6.4.1.2). Catalysed by acetyl-CoA carboxylase / biotin carboxylase 1: acaca (101155873).
(2) Malonyl-CoA => Malonyl-[acyl-carrier protein]. Malonyl-CoA + Acyl-carrier protein <=> CoA + Malonyl-[acyl-carrier protein] (R01626, EC 2.3.1.39, 2.3.1.85). Catalysed by [acyl-carrier-protein] S-malonyltransferase: mcat (101172545); fatty acid synthase, animal type: fasn.
(3) From the substrate of step 1: Acetyl-CoA => Acetyl-[acyl-carrier protein]. Acetyl-CoA + Acyl-carrier protein <=> CoA + Acetyl-[acyl-carrier protein] (R01624, EC 2.3.1.85). Catalysed by fatty acid synthase, animal type: fasn.
(4) Acetyl-[acyl-carrier protein] + Malonyl-[acyl-carrier protein] => Acetoacetyl-[acp]. Reaction R04355 (fasn, oxsm), as in step 1 of module M00083.

Further reactions
  Hexadecanoic acid => Palmitoyl-CoA. ATP + Hexadecanoic acid + CoA <=> AMP + Palmitoyl-CoA + Diphosphate (R01280, EC 6.2.1.3). Catalysed by long-chain-fatty-acid---CoA ligase: acsl1 (101156334), acsl3a (101157383), acsl6 (101163681), acsl5 (101166257), acsl4a (101166395), acsl2 (101168717), acsl3b (101172360); long-chain-fatty-acid---CoA ligase: 101158282, acsbg2 (101171154).
  Hexadecanoyl-[acp] => Hexadecanoic acid. Hexadecanoyl-[acp] + H2O <=> Acyl-carrier protein + Hexadecanoic acid (R01706, EC 2.3.1.85). Catalysed by fatty acid synthase, animal type: fasn.
  Hexadecanoyl-[acp] => 3-Oxostearoyl-[acp]. Hexadecanoyl-[acp] + Malonyl-[acyl-carrier protein] <=> 3-Oxostearoyl-[acp] + Acyl-carrier protein + CO2 (R07762, EC 2.3.1.179, 2.3.1.199). Catalysed by 3-oxoacyl-[acyl-carrier-protein] synthase II: oxsm; elongation of very long chain fatty acids protein 6: 101166505, 101172187, elovl6 (101173129).
  Palmitoyl-CoA => Hexadecanoic acid. Palmitoyl-CoA + H2O <=> CoA + Hexadecanoic acid (R01274, EC 3.1.2.22). Catalysed by palmitoyl-protein thioesterase: 101157806, 101158051, 101158556, ppt2b (101159364), 101166391, ppt1 (101166727), 111948941.
  Palmitoyl-CoA => 3-Oxostearoyl-CoA. Malonyl-CoA + Palmitoyl-CoA <=> 3-Oxostearoyl-CoA + CoA + CO2 (R07758, EC 2.3.1.199). Catalysed by elongation of very long chain fatty acids protein 6: 101166505, 101172187, elovl6.
  3-Oxostearoyl-CoA => 3-Hydroxyoctadecanoyl-CoA. 3-Oxostearoyl-CoA + NADPH + H+ <=> 3-Hydroxyoctadecanoyl-CoA + NADP+ (R07759, EC 1.1.1.330). Catalysed by 17beta-estradiol 17-dehydrogenase / very-long-chain 3-oxoacyl-CoA reductase: hsd17b12b (101160884), hsd17b12a (101163971), hsd20b2 (101165994).
  3-Hydroxyoctadecanoyl-CoA => (2E)-Octadecenoyl-CoA. 3-Hydroxyoctadecanoyl-CoA <=> (2E)-Octadecenoyl-CoA + H2O (R07760, EC 4.2.1.134). Catalysed by very-long-chain (3R)-3-hydroxyacyl-CoA dehydratase: 101155409, hacd1 (101162008), hacd3 (101163569), hacd4 (101172608), hacd2 (101174470).
  (2E)-Octadecenoyl-CoA => Stearoyl-CoA. (2E)-Octadecenoyl-CoA + NADPH + H+ <=> Stearoyl-CoA + NADP+ (R07761, EC 1.3.1.93). Catalysed by very-long-chain enoyl-CoA reductase: tecrb (101155407), tecra (101163495), tecrl2a (101171706).
  Links Stearoyl-CoA and Oleoyl-CoA. Stearoyl-CoA + 2 Ferrocytochrome b5 + Oxygen + 2 H+ <=> Oleoyl-CoA + 2 Ferricytochrome b5 + 2 H2O (R02222, EC 1.14.19.1). Catalysed by stearoyl-CoA desaturase (Delta-9 desaturase): scd (101160599), scdb (105353580).
  Linoleoyl-CoA => gamma-Linolenoyl-CoA. Linoleoyl-CoA + 2 Ferrocytochrome b5 + Oxygen + 2 H+ <=> gamma-Linolenoyl-CoA + 2 Ferricytochrome b5 + 2 H2O (R03814, EC 1.14.19.3). Catalysed by acyl-CoA 6-desaturase (Delta-6 desaturase): fads2 (101156321), 101156571, 101156814.
  (9Z,12Z,15Z)-Octadecatrienoyl-CoA => (6Z,9Z,12Z,15Z)-Octadecatetraenoyl-CoA. (9Z,12Z,15Z)-Octadecatrienoyl-CoA + 2 Ferrocytochrome b5 + Oxygen + 2 H+ <=> (6Z,9Z,12Z,15Z)-Octadecatetraenoyl-CoA + 2 Ferricytochrome b5 + 2 H2O (R07933, EC 1.14.19.3). Catalysed by acyl-CoA 6-desaturase (Delta-6 desaturase): fads2, 101156571, 101156814.
  Oleoyl-CoA => (6Z,9Z)-Octadecadienoyl-CoA. Oleoyl-CoA + 2 Ferrocytochrome b5 + Oxygen + 2 H+ <=> (6Z,9Z)-Octadecadienoyl-CoA + 2 Ferricytochrome b5 + 2 H2O (R12167, EC 1.14.19.3). Catalysed by acyl-CoA 6-desaturase (Delta-6 desaturase): fads2, 101156571, 101156814.
  L-Palmitoylcarnitine => Palmitoyl-CoA. Palmitoyl-CoA + L-Carnitine <=> CoA + L-Palmitoylcarnitine (R01923, EC 2.3.1.21). Catalysed by carnitine O-palmitoyltransferase 1, liver isoform: 101155805, cpt1ab (101156059), cpt1b (101160160), cpt1a2b (101172168); carnitine O-palmitoyltransferase 2: cpt2 (101167863).
  (9Z,12Z,15Z,18Z,21Z)-Tetracosapentaenoyl-CoA => (6Z,9Z,12Z,15Z,18Z,21Z)-Tetracosahexaenoyl-CoA. (9Z,12Z,15Z,18Z,21Z)-Tetracosapentaenoyl-CoA + 2 Ferrocytochrome b5 + Oxygen + 2 H+ <=> (6Z,9Z,12Z,15Z,18Z,21Z)-Tetracosahexaenoyl-CoA + 2 Ferricytochrome b5 + 2 H2O (R11110, EC 1.14.19.3). Catalysed by acyl-CoA 6-desaturase (Delta-6 desaturase): fads2, 101156571, 101156814.
  (9Z,12Z,15Z,18Z)-Tetracosatetraenoyl-CoA => (6Z,9Z,12Z,15Z,18Z)-Tetracosapentaenoyl-CoA. (9Z,12Z,15Z,18Z)-Tetracosatetraenoyl-CoA + 2 Ferrocytochrome b5 + Oxygen + 2 H+ <=> (6Z,9Z,12Z,15Z,18Z)-Tetracosapentaenoyl-CoA + 2 Ferricytochrome b5 + 2 H2O (R11111, EC 1.14.19.3). Catalysed by acyl-CoA 6-desaturase (Delta-6 desaturase): fads2, 101156571, 101156814.
  Icosenoyl-CoA => (8Z,11Z)-Icosadienoyl-CoA. Icosenoyl-CoA + 2 Ferrocytochrome b5 + Oxygen + 2 H+ <=> (8Z,11Z)-Icosadienoyl-CoA + 2 Ferricytochrome b5 + 2 H2O (R12168, EC 1.14.19.3). Catalysed by acyl-CoA 6-desaturase (Delta-6 desaturase): fads2, 101156571, 101156814.
  (11Z,14Z,17Z)-Icosatrienoyl-CoA => (8Z,11Z,14Z,17Z)-Icosatetraenoyl-CoA. (11Z,14Z,17Z)-Icosatrienoyl-CoA + 2 Ferrocytochrome b5 + Oxygen + 2 H+ <=> (8Z,11Z,14Z,17Z)-Icosatetraenoyl-CoA + 2 Ferricytochrome b5 + 2 H2O (R12170, EC 1.14.19.3). Catalysed by acyl-CoA 6-desaturase (Delta-6 desaturase): fads2, 101156571, 101156814.
  (11Z,14Z)-Icosadienoyl-CoA => 8,11,14-Eicosatrienoyl-CoA. (11Z,14Z)-Icosadienoyl-CoA + 2 Ferrocytochrome b5 + Oxygen + 2 H+ <=> 8,11,14-Eicosatrienoyl-CoA + 2 Ferricytochrome b5 + 2 H2O (R12171, EC 1.14.19.3). Catalysed by acyl-CoA 6-desaturase (Delta-6 desaturase): fads2, 101156571, 101156814.
  Malonate => Malonyl-CoA. ATP + Malonate + CoA <=> AMP + Diphosphate + Malonyl-CoA (R12300, EC 6.2.1.76, 6.2.1.-). Catalysed by malonyl-CoA/methylmalonyl-CoA synthetase: acsf3 (101170745).

Other genes on the map
  elovl5 (101168981): elongation of very long chain fatty acids protein 5 [K10244; EC 2.3.1.199]
  elovl1a (101157810): elongation of very long chain fatty acids protein 1 [K10247; EC 2.3.1.199]
  elovl1b (101175390): elongation of very long chain fatty acids protein 1 [K10247; EC 2.3.1.199]
  elovl4b (101158407): elongation of very long chain fatty acids protein 4 [K10249; EC 2.3.1.199]
  elovl4a (101161285): elongation of very long chain fatty acids protein 4 [K10249; EC 2.3.1.199]
  elovl8b (101165545): elongation of very long chain fatty acids protein 4 [K10249; EC 2.3.1.199]
  elovl8a (101168572): elongation of very long chain fatty acids protein 4-like isoform X1 [K10249; EC 2.3.1.199]
  elovl7a (101167544): elongation of very long chain fatty acids protein 7 [K10250; EC 2.3.1.199]
  hsd17b8 (101165741): estradiol 17-beta-dehydrogenase 8 [K13370; EC 1.1.1.62, 1.1.1.239]

Modules complete in this genome
  beta-Oxidation, acyl-CoA synthesis (M00086)
  Fatty acid elongation in endoplasmic reticulum (M00415)
  Fatty acid biosynthesis, initiation (M00082)
  Fatty acid biosynthesis, elongation (M00083)
  Fatty acid elongation in mitochondria (M00085)
  beta-Oxidation (M00087)
  beta-Oxidation, peroxisome, VLCFA (M00861)
  Fatty acid biosynthesis in mitochondria, animals (M00873)

Related pathways
  Citrate cycle (TCA cycle)
